# Metabolic pathways - Thalassospira marina (part 2 of 9)
KEGG pathway thac01100
Organism: Thalassospira marina (Prokaryotes > Bacteria > Alphaproteobacteria > Thalassospira)
The steps and any description are KEGG's general ones. This genome's genes are matched to them by orthology.

[De novo purine biosynthesis, PRPP + glutamine => IMP (module M00048, complete in this genome)]
2. 5-Phosphoribosylamine <=> 5'-Phosphoribosylglycinamide. ATP + 5-Phosphoribosylamine + Glycine <=> ADP + Orthophosphate + 5'-Phosphoribosylglycinamide (R04144, EC 6.3.4.13). Catalysed by phosphoribosylamine---glycine ligase: CSC3H3_03360.
3. 5'-Phosphoribosylglycinamide <=> 5'-Phosphoribosyl-N-formylglycinamide. 10-Formyltetrahydrofolate + 5'-Phosphoribosylglycinamide <=> Tetrahydrofolate + 5'-Phosphoribosyl-N-formylglycinamide (R04325, EC 2.1.2.2). Catalysed by phosphoribosylglycinamide formyltransferase 1: CSC3H3_06230.
4. 5'-Phosphoribosyl-N-formylglycinamide <=> 2-(Formamido)-N1-(5'-phosphoribosyl)acetamidine. ATP + 5'-Phosphoribosyl-N-formylglycinamide + L-Glutamine + H2O <=> ADP + Orthophosphate + 2-(Formamido)-N1-(5'-phosphoribosyl)acetamidine + L-Glutamate (R04463, EC 6.3.5.3). Catalysed by phosphoribosylformylglycinamidine synthase subunit PurS: CSC3H3_13845; phosphoribosylformylglycinamidine synthase subunit PurQ / glutaminase: CSC3H3_13850; phosphoribosylformylglycinamidine synthase subunit PurL: CSC3H3_13855.
5. 2-(Formamido)-N1-(5'-phosphoribosyl)acetamidine <=> Aminoimidazole ribotide. ATP + 2-(Formamido)-N1-(5'-phosphoribosyl)acetamidine <=> ADP + Orthophosphate + Aminoimidazole ribotide (R04208, EC 6.3.3.1). Catalysed by phosphoribosylformylglycinamidine cyclo-ligase: CSC3H3_06235.
6. Aminoimidazole ribotide <=> 5-Carboxyamino-1-(5-phospho-D-ribosyl)imidazole. ATP + Aminoimidazole ribotide + HCO3- <=> ADP + Orthophosphate + 5-Carboxyamino-1-(5-phospho-D-ribosyl)imidazole (R07404, EC 6.3.4.18). Catalysed by 5-(carboxyamino)imidazole ribonucleotide synthase: CSC3H3_13015.
7. 5-Carboxyamino-1-(5-phospho-D-ribosyl)imidazole <=> 1-(5-Phospho-D-ribosyl)-5-amino-4-imidazolecarboxylate (R07405, EC 5.4.99.18). Catalysed by 5-(carboxyamino)imidazole ribonucleotide mutase: purE (CSC3H3_13010).
8. 1-(5-Phospho-D-ribosyl)-5-amino-4-imidazolecarboxylate <=> 1-(5'-Phosphoribosyl)-5-amino-4-(N-succinocarboxamide)-imidazole. ATP + 1-(5-Phospho-D-ribosyl)-5-amino-4-imidazolecarboxylate + L-Aspartate <=> ADP + Orthophosphate + 1-(5'-Phosphoribosyl)-5-amino-4-(N-succinocarboxamide)-imidazole (R04591, EC 6.3.2.6). Catalysed by phosphoribosylaminoimidazole-succinocarboxamide synthase: CSC3H3_13840.
9. 1-(5'-Phosphoribosyl)-5-amino-4-(N-succinocarboxamide)-imidazole <=> 1-(5'-Phosphoribosyl)-5-amino-4-imidazolecarboxamide. 1-(5'-Phosphoribosyl)-5-amino-4-(N-succinocarboxamide)-imidazole <=> Fumarate + 1-(5'-Phosphoribosyl)-5-amino-4-imidazolecarboxamide (R04559, EC 4.3.2.2). Catalysed by adenylosuccinate lyase: CSC3H3_13805.
10. 1-(5'-Phosphoribosyl)-5-amino-4-imidazolecarboxamide <=> 1-(5'-Phosphoribosyl)-5-formamido-4-imidazolecarboxamide. 10-Formyltetrahydrofolate + 1-(5'-Phosphoribosyl)-5-amino-4-imidazolecarboxamide <=> Tetrahydrofolate + 1-(5'-Phosphoribosyl)-5-formamido-4-imidazolecarboxamide (R04560, EC 2.1.2.3). Catalysed by phosphoribosylaminoimidazolecarboxamide formyltransferase / IMP cyclohydrolase: purH (CSC3H3_18355).
11. 1-(5'-Phosphoribosyl)-5-formamido-4-imidazolecarboxamide <=> IMP. IMP + H2O <=> 1-(5'-Phosphoribosyl)-5-formamido-4-imidazolecarboxamide (R01127, EC 3.5.4.10). Catalysed by phosphoribosylaminoimidazolecarboxamide formyltransferase / IMP cyclohydrolase: purH.

[Histidine biosynthesis, PRPP => histidine (module M00026, complete in this genome)]
1. 5-Phospho-alpha-D-ribose 1-diphosphate <=> 1-(5-Phospho-D-ribosyl)-ATP. 1-(5-Phospho-D-ribosyl)-ATP + Diphosphate <=> ATP + 5-Phospho-alpha-D-ribose 1-diphosphate (R01071, EC 2.4.2.17). Catalysed by ATP phosphoribosyltransferase: CSC3H3_14015; ATP phosphoribosyltransferase regulatory subunit: CSC3H3_08235.
2. 1-(5-Phospho-D-ribosyl)-ATP <=> Phosphoribosyl-AMP. 1-(5-Phospho-D-ribosyl)-ATP + H2O <=> Phosphoribosyl-AMP + Diphosphate (R04035, EC 3.6.1.31). Catalysed by phosphoribosyl-ATP pyrophosphohydrolase: CSC3H3_19740.
3. Phosphoribosyl-AMP <=> 5-(5-Phospho-D-ribosylaminoformimino)-1-(5-phosphoribosyl)-imidazole-4-carboxamide. Phosphoribosyl-AMP + H2O <=> 5-(5-Phospho-D-ribosylaminoformimino)-1-(5-phosphoribosyl)-imidazole-4-carboxamide (R04037, EC 3.5.4.19). Catalysed by phosphoribosyl-AMP cyclohydrolase: CSC3H3_07915.
4. 5-(5-Phospho-D-ribosylaminoformimino)-1-(5-phosphoribosyl)-imidazole-4-carboxamide <=> N-(5'-Phospho-D-1'-ribulosylformimino)-5-amino-1-(5''-phospho-D-ribosyl)-4-imidazolecarboxamide (R04640, EC 5.3.1.16). Catalysed by phosphoribosylformimino-5-aminoimidazole carboxamide ribotide isomerase: hisA (CSC3H3_19750).
5. N-(5'-Phospho-D-1'-ribulosylformimino)-5-amino-1-(5''-phospho-D-ribosyl)-4-imidazolecarboxamide <=> D-erythro-1-(Imidazol-4-yl)glycerol 3-phosphate. N-(5'-Phospho-D-1'-ribulosylformimino)-5-amino-1-(5''-phospho-D-ribosyl)-4-imidazolecarboxamide + L-Glutamine <=> D-erythro-1-(Imidazol-4-yl)glycerol 3-phosphate + 1-(5'-Phosphoribosyl)-5-amino-4-imidazolecarboxamide + L-Glutamate (R04558, EC 4.3.2.10). Catalysed by imidazole glycerol-phosphate synthase subunit HisF: CSC3H3_19745; imidazole glycerol-phosphate synthase subunit HisH: CSC3H3_19760.
6. D-erythro-1-(Imidazol-4-yl)glycerol 3-phosphate <=> 3-(Imidazol-4-yl)-2-oxopropyl phosphate. D-erythro-1-(Imidazol-4-yl)glycerol 3-phosphate <=> 3-(Imidazol-4-yl)-2-oxopropyl phosphate + H2O (R03457, EC 4.2.1.19). Catalysed by imidazoleglycerol-phosphate dehydratase: CSC3H3_19770.
7. 3-(Imidazol-4-yl)-2-oxopropyl phosphate <=> L-Histidinol phosphate. L-Histidinol phosphate + 2-Oxoglutarate <=> 3-(Imidazol-4-yl)-2-oxopropyl phosphate + L-Glutamate (R03243, EC 2.6.1.9). Catalysed by histidinol-phosphate aminotransferase: CSC3H3_16835.
8. L-Histidinol phosphate <=> L-Histidinol. L-Histidinol phosphate + H2O <=> L-Histidinol + Orthophosphate (R03013, EC 3.1.3.15). Catalysed by histidinol-phosphatase: hisN (CSC3H3_17800).
9. L-Histidinol <=> L-Histidinal. L-Histidinol + NAD+ <=> L-Histidinal + NADH + H+ (R03012, EC 1.1.1.23). Catalysed by histidinol dehydrogenase: hisD (CSC3H3_14010).
10. L-Histidinal <=> L-Histidine. L-Histidinal + H2O + NAD+ <=> L-Histidine + NADH + H+ (R01163, EC 1.1.1.23). Catalysed by histidinol dehydrogenase: hisD.

[Glycolysis (Embden-Meyerhof pathway), glucose => pyruvate (module M00001, complete in this genome)]
1. alpha-D-Glucose <=> alpha-D-Glucose 6-phosphate. ATP + alpha-D-Glucose <=> ADP + alpha-D-Glucose 6-phosphate (R01786, EC 2.7.1.2). Catalysed by glucokinase: glk (CSC3H3_05600).
2. alpha-D-Glucose 6-phosphate <=> D-Fructose 6-phosphate. Reaction R13199 (CSC3H3_10505), as in step 9 of module M00004.
3. D-Fructose 6-phosphate <=> D-Fructose 1,6-bisphosphate. ATP + D-Fructose 6-phosphate <=> ADP + D-Fructose 1,6-bisphosphate (R00756, EC 2.7.1.11). Catalysed by ATP-dependent phosphofructokinase / diphosphate-dependent phosphofructokinase: CSC3H3_12995.
4. D-Fructose 1,6-bisphosphate <=> Glycerone phosphate + D-Glyceraldehyde 3-phosphate (R01068, EC 4.1.2.13). Catalysed by fructose-bisphosphate aldolase, class II: CSC3H3_09265, CSC3H3_22350.
5. Glycerone phosphate <=> D-Glyceraldehyde 3-phosphate. D-Glyceraldehyde 3-phosphate <=> Glycerone phosphate (R01015, EC 5.3.1.1). Catalysed by triosephosphate isomerase (TIM): CSC3H3_10080.
6. D-Glyceraldehyde 3-phosphate <=> 3-Phospho-D-glyceroyl phosphate. D-Glyceraldehyde 3-phosphate + Orthophosphate + NAD+ <=> 3-Phospho-D-glyceroyl phosphate + NADH + H+ (R01061, EC 1.2.1.12). Catalysed by glyceraldehyde 3-phosphate dehydrogenase (phosphorylating): gap (CSC3H3_06835).
7. 3-Phospho-D-glyceroyl phosphate <=> 3-Phospho-D-glycerate. ATP + 3-Phospho-D-glycerate <=> ADP + 3-Phospho-D-glyceroyl phosphate (R01512, EC 2.7.2.3). Catalysed by phosphoglycerate kinase: pgk (CSC3H3_02170).
8. 3-Phospho-D-glycerate <=> 2-Phospho-D-glycerate. 2-Phospho-D-glycerate <=> 3-Phospho-D-glycerate (R01518, EC 5.4.2.11, 5.4.2.12). Catalysed by 2,3-bisphosphoglycerate-independent phosphoglycerate mutase: CSC3H3_02250; 2,3-bisphosphoglycerate-dependent phosphoglycerate mutase: CSC3H3_24130.
9. 2-Phospho-D-glycerate <=> Phosphoenolpyruvate. 2-Phospho-D-glycerate <=> Phosphoenolpyruvate + H2O (R00658, EC 4.2.1.11). Catalysed by enolase 1/2/3: CSC3H3_10060.
10. Phosphoenolpyruvate <=> Pyruvate. ATP + Pyruvate <=> ADP + Phosphoenolpyruvate (R00200, EC 2.7.1.40). Catalysed by pyruvate kinase: pyk (CSC3H3_07460).

[Lysine biosynthesis, succinyl-DAP pathway, aspartate => lysine (module M00016, complete in this genome)]
1. L-Aspartate <=> 4-Phospho-L-aspartate. ATP + L-Aspartate <=> ADP + 4-Phospho-L-aspartate (R00480, EC 2.7.2.4). Catalysed by aspartate kinase: CSC3H3_09580, CSC3H3_13175.
2. 4-Phospho-L-aspartate <=> L-Aspartate 4-semialdehyde. L-Aspartate 4-semialdehyde + Orthophosphate + NADP+ <=> 4-Phospho-L-aspartate + NADPH + H+ (R02291, EC 1.2.1.11). Catalysed by aspartate-semialdehyde dehydrogenase: CSC3H3_00760, CSC3H3_01980.
3. L-Aspartate 4-semialdehyde <=> (2S,4S)-4-Hydroxy-2,3,4,5-tetrahydrodipicolinate. L-Aspartate 4-semialdehyde + Pyruvate <=> (2S,4S)-4-Hydroxy-2,3,4,5-tetrahydrodipicolinate + H2O (R10147, EC 4.3.3.7). Catalysed by 4-hydroxy-tetrahydrodipicolinate synthase: CSC3H3_09990, CSC3H3_20275.
4. (2S,4S)-4-Hydroxy-2,3,4,5-tetrahydrodipicolinate <=> 2,3,4,5-Tetrahydrodipicolinate. 2,3,4,5-Tetrahydrodipicolinate + NAD+ + H2O <=> (2S,4S)-4-Hydroxy-2,3,4,5-tetrahydrodipicolinate + NADH + H+ (R04198, EC 1.17.1.8). Catalysed by 4-hydroxy-tetrahydrodipicolinate reductase: CSC3H3_19110. Alternatively: 2,3,4,5-Tetrahydrodipicolinate + NADP+ + H2O <=> (2S,4S)-4-Hydroxy-2,3,4,5-tetrahydrodipicolinate + NADPH + H+ (R04199, EC 1.17.1.8). Catalysed by 4-hydroxy-tetrahydrodipicolinate reductase: CSC3H3_19110.
5. 2,3,4,5-Tetrahydrodipicolinate <=> N-Succinyl-2-L-amino-6-oxoheptanedioate. Succinyl-CoA + 2,3,4,5-Tetrahydrodipicolinate + H2O <=> CoA + N-Succinyl-2-L-amino-6-oxoheptanedioate (R04365, EC 2.3.1.117). Catalysed by 2,3,4,5-tetrahydropyridine-2,6-dicarboxylate N-succinyltransferase: dapD (CSC3H3_00560).
6. N-Succinyl-2-L-amino-6-oxoheptanedioate <=> N-Succinyl-LL-2,6-diaminoheptanedioate. N-Succinyl-LL-2,6-diaminoheptanedioate + 2-Oxoglutarate <=> N-Succinyl-2-L-amino-6-oxoheptanedioate + L-Glutamate (R04475, EC 2.6.1.17). Catalysed by acetylornithine/N-succinyldiaminopimelate aminotransferase: CSC3H3_00190; N-succinyldiaminopimelate aminotransferase: CSC3H3_11185.
7. N-Succinyl-LL-2,6-diaminoheptanedioate <=> LL-2,6-Diaminoheptanedioate. N-Succinyl-LL-2,6-diaminoheptanedioate + H2O <=> Succinate + LL-2,6-Diaminoheptanedioate (R02734, EC 3.5.1.18). Catalysed by succinyl-diaminopimelate desuccinylase: CSC3H3_00555.
8. LL-2,6-Diaminoheptanedioate <=> meso-2,6-Diaminoheptanedioate (R02735, EC 5.1.1.7). Catalysed by diaminopimelate epimerase: CSC3H3_02165.
9. meso-2,6-Diaminoheptanedioate <=> L-Lysine. meso-2,6-Diaminoheptanedioate <=> L-Lysine + CO2 (R00451, EC 4.1.1.20). Catalysed by diaminopimelate decarboxylase: lysA (CSC3H3_16780).

[Methionine biosynthesis, aspartate => homoserine => methionine (module M00017, complete in this genome)]
1. L-Aspartate <=> 4-Phospho-L-aspartate. Reaction R00480 (CSC3H3_09580, CSC3H3_13175), as in step 1 of module M00016.
2. 4-Phospho-L-aspartate <=> L-Aspartate 4-semialdehyde. Reaction R02291 (CSC3H3_00760, CSC3H3_01980), as in step 2 of module M00016.
3. L-Aspartate 4-semialdehyde <=> L-Homoserine. L-Homoserine + NAD+ <=> L-Aspartate 4-semialdehyde + NADH + H+ (R01773, EC 1.1.1.3). Catalysed by homoserine dehydrogenase: CSC3H3_07665. Alternatively: L-Homoserine + NADP+ <=> L-Aspartate 4-semialdehyde + NADPH + H+ (R01775, EC 1.1.1.3). Catalysed by homoserine dehydrogenase: CSC3H3_07665.
4. L-Homoserine <=> O-Succinyl-L-homoserine. Succinyl-CoA + L-Homoserine <=> CoA + O-Succinyl-L-homoserine (R01777, EC 2.3.1.46). Catalysed by homoserine O-acetyltransferase/O-succinyltransferase: CSC3H3_16845.
5. O-Succinyl-L-homoserine <=> L-Cystathionine. O-Succinyl-L-homoserine + L-Cysteine <=> L-Cystathionine + Succinate (R03260, EC 2.5.1.48). Catalysed by cystathionine gamma-synthase: CSC3H3_07820.
6. From the product of step 3: L-Homoserine <=> O-Phospho-L-homoserine. ATP + L-Homoserine <=> ADP + O-Phospho-L-homoserine (R01771, EC 2.7.1.39). Catalysed by homoserine kinase type II: CSC3H3_16660.
7. O-Phospho-L-homoserine <=> L-Cystathionine. Reaction R13363. No gene is listed for this step.
8. L-Cystathionine <=> L-Homocysteine. L-Cystathionine + H2O <=> L-Homocysteine + Ammonia + Pyruvate (R01286, EC 4.4.1.13). Catalysed by cysteine-S-conjugate beta-lyase: metC (CSC3H3_07935), CSC3H3_16270, CSC3H3_22575.
9. L-Homocysteine <=> L-Methionine. 5-Methyltetrahydrofolate + L-Homocysteine <=> Tetrahydrofolate + L-Methionine (R00946, EC 2.1.1.13). Catalysed by 5-methyltetrahydrofolate--homocysteine methyltransferase: CSC3H3_14805, CSC3H3_14810. Alternatively: 5-Methyltetrahydropteroyltri-L-glutamate + L-Homocysteine <=> Tetrahydropteroyltri-L-glutamate + L-Methionine (R04405, EC 2.1.1.14). Catalysed by 5-methyltetrahydropteroyltriglutamate--homocysteine methyltransferase: CSC3H3_01200.

[Cobalamin biosynthesis, cobyrinate a,c-diamide => cobalamin (module M00122, complete in this genome)]
1. Cob(II)yrinate a,c diamide <=> Adenosyl cobyrinate a,c diamide. 2 ATP + 2 Cob(II)yrinate a,c diamide + [Reduced NADPH---hemoprotein reductase] <=> 2 Triphosphate + 2 Adenosyl cobyrinate a,c diamide + [Oxidized NADPH---hemoprotein reductase] (R12184, EC 2.5.1.17). Catalysed by cob(I)alamin adenosyltransferase: CSC3H3_16740; cob(I)alamin adenosyltransferase: cobO (CSC3H3_20215).
2. Adenosyl cobyrinate a,c diamide <=> Adenosyl cobyrinate hexaamide. Adenosyl cobyrinate a,c diamide + 4 L-Glutamine + 4 ATP + 4 H2O <=> Adenosyl cobyrinate hexaamide + 4 L-Glutamate + 4 Orthophosphate + 4 ADP (R05225, EC 6.3.5.10). Catalysed by adenosylcobyric acid synthase: CSC3H3_20220.
3. Adenosyl cobyrinate hexaamide <=> Adenosyl cobinamide. ATP + Adenosyl cobyrinate hexaamide + (R)-1-Aminopropan-2-ol <=> ADP + Orthophosphate + Adenosyl cobinamide (R07302, EC 6.3.1.10). Catalysed by cobalamin biosynthesis protein CobC: CSC3H3_05205; adenosylcobinamide-phosphate synthase: cobD (CSC3H3_20145).
4. Adenosyl cobinamide <=> Adenosyl cobinamide phosphate. Adenosyl cobinamide + ATP <=> Adenosyl cobinamide phosphate + ADP (R05221, EC 2.7.1.156). Catalysed by adenosylcobinamide kinase / adenosylcobinamide-phosphate guanylyltransferase: CSC3H3_20190. Alternatively: Adenosyl cobinamide + GTP <=> Adenosyl cobinamide phosphate + GDP (R06558, EC 2.7.1.156). Catalysed by adenosylcobinamide kinase / adenosylcobinamide-phosphate guanylyltransferase: CSC3H3_20190.
- Alternative to steps 3-4: Adenosyl cobyrinate hexaamide <=> Adenosyl cobinamide phosphate. Adenosyl cobyrinate hexaamide + D-1-Aminopropan-2-ol O-phosphate + ATP <=> Adenosyl cobinamide phosphate + ADP + Orthophosphate (R06529, EC 6.3.1.10). Catalysed by cobalamin biosynthesis protein CobC: CSC3H3_05205; adenosylcobinamide-phosphate synthase: cobD.
5. Adenosyl cobinamide phosphate <=> Adenosine-GDP-cobinamide. Adenosyl cobinamide phosphate + GTP <=> Adenosine-GDP-cobinamide + Diphosphate (R05222, EC 2.7.7.62). Catalysed by adenosylcobinamide kinase / adenosylcobinamide-phosphate guanylyltransferase: CSC3H3_20190.
6. New starting compound: Dimethylbenzimidazole <=> N1-(5-Phospho-alpha-D-ribosyl)-5,6-dimethylbenzimidazole. Nicotinate D-ribonucleotide + Dimethylbenzimidazole <=> Nicotinate + N1-(5-Phospho-alpha-D-ribosyl)-5,6-dimethylbenzimidazole + H+ (R04148, EC 2.4.2.21). Catalysed by nicotinate-nucleotide--dimethylbenzimidazole phosphoribosyltransferase: cobT (CSC3H3_20170).
7. N1-(5-Phospho-alpha-D-ribosyl)-5,6-dimethylbenzimidazole <=> alpha-Ribazole. N1-(5-Phospho-alpha-D-ribosyl)-5,6-dimethylbenzimidazole + H2O <=> alpha-Ribazole + Orthophosphate (R04594, EC 3.1.3.73). Catalysed by alpha-ribazole phosphatase: CSC3H3_20180.
8. Adenosine-GDP-cobinamide + alpha-Ribazole <=> Cobamide coenzyme. Cobamide coenzyme + GMP <=> Adenosine-GDP-cobinamide + alpha-Ribazole (R05223, EC 2.7.8.26). Catalysed by adenosylcobinamide-GDP ribazoletransferase: cobS (CSC3H3_20175).

[Riboflavin biosynthesis, plants and bacteria, GTP => riboflavin/FMN/FAD (module M00125, complete in this genome)]
1. GTP <=> 2,5-Diamino-6-(5-phospho-D-ribosylamino)pyrimidin-4(3H)-one. GTP + 4 H2O <=> Formate + 2,5-Diamino-6-(5-phospho-D-ribosylamino)pyrimidin-4(3H)-one + 2 Orthophosphate (R00425, EC 3.5.4.25). Catalysed by GTP cyclohydrolase II: ribA (CSC3H3_19415); 3,4-dihydroxy 2-butanone 4-phosphate synthase / GTP cyclohydrolase II: ribB (CSC3H3_09730).
2. 2,5-Diamino-6-(5-phospho-D-ribosylamino)pyrimidin-4(3H)-one <=> 5-Amino-6-(5'-phosphoribosylamino)uracil. 2,5-Diamino-6-(5-phospho-D-ribosylamino)pyrimidin-4(3H)-one + H2O <=> 5-Amino-6-(5'-phosphoribosylamino)uracil + Ammonia (R03459, EC 3.5.4.26). Catalysed by diaminohydroxyphosphoribosylaminopyrimidine deaminase / 5-amino-6-(5-phosphoribosylamino)uracil reductase: ribD (CSC3H3_09740).
3. 5-Amino-6-(5'-phosphoribosylamino)uracil <=> 5-Amino-6-(5'-phospho-D-ribitylamino)uracil. 5-Amino-6-(5'-phospho-D-ribitylamino)uracil + NADP+ <=> 5-Amino-6-(5'-phosphoribosylamino)uracil + NADPH + H+ (R03458, EC 1.1.1.193). Catalysed by diaminohydroxyphosphoribosylaminopyrimidine deaminase / 5-amino-6-(5-phosphoribosylamino)uracil reductase: ribD.
4. 5-Amino-6-(5'-phospho-D-ribitylamino)uracil <=> 5-Amino-6-(1-D-ribitylamino)uracil. 5-Amino-6-(5'-phospho-D-ribitylamino)uracil + H2O <=> 5-Amino-6-(1-D-ribitylamino)uracil + Orthophosphate (R07280, EC 3.1.3.104). Catalysed by FMN hydrolase / 5-amino-6-(5-phospho-D-ribitylamino)uracil phosphatase: CSC3H3_22765.
5. New starting compound: D-Ribulose 5-phosphate <=> L-3,4-Dihydroxybutan-2-one 4-phosphate. D-Ribulose 5-phosphate <=> L-3,4-Dihydroxybutan-2-one 4-phosphate + Formate (R07281, EC 4.1.99.12). Catalysed by 3,4-dihydroxy 2-butanone 4-phosphate synthase: ribB (CSC3H3_09125); 3,4-dihydroxy 2-butanone 4-phosphate synthase / GTP cyclohydrolase II: ribB.
6. 5-Amino-6-(1-D-ribitylamino)uracil + L-3,4-Dihydroxybutan-2-one 4-phosphate <=> 6,7-Dimethyl-8-(D-ribityl)lumazine. 5-Amino-6-(1-D-ribitylamino)uracil + L-3,4-Dihydroxybutan-2-one 4-phosphate <=> 6,7-Dimethyl-8-(D-ribityl)lumazine + 2 H2O + Orthophosphate (R04457, EC 2.5.1.78). Catalysed by 6,7-dimethyl-8-ribityllumazine synthase: ribH (CSC3H3_09725).
7. 6,7-Dimethyl-8-(D-ribityl)lumazine <=> Riboflavin. 2 6,7-Dimethyl-8-(D-ribityl)lumazine <=> Riboflavin + 5-Amino-6-(1-D-ribitylamino)uracil (R00066, EC 2.5.1.9). Catalysed by riboflavin synthase: CSC3H3_09735.
8. Riboflavin <=> FMN. ATP + Riboflavin <=> ADP + FMN (R00549, EC 2.7.1.26). Catalysed by riboflavin kinase / FMN adenylyltransferase: CSC3H3_15950.
9. FMN <=> FAD. ATP + FMN <=> Diphosphate + FAD (R00161, EC 2.7.7.2). Catalysed by riboflavin kinase / FMN adenylyltransferase: CSC3H3_15950.

[Deoxyribonucleotide biosynthesis, ADP/GDP/CDP/UDP => dATP/dGTP/dCTP/dUTP (module M00053, complete in this genome)]
1. ADP <=> dADP. dADP + Thioredoxin disulfide + H2O <=> Thioredoxin + ADP (R02017, EC 1.17.4.1). Catalysed by ribonucleoside-diphosphate reductase alpha chain: CSC3H3_01215, CSC3H3_07265, CSC3H3_11975; ribonucleoside-diphosphate reductase beta chain: CSC3H3_01210, CSC3H3_11970.
2. dADP <=> dATP. ATP + dADP <=> ADP + dATP (R01137, EC 2.7.4.6). Catalysed by nucleoside-diphosphate kinase: CSC3H3_06210.
3. New starting compound: GDP <=> dGDP. dGDP + Thioredoxin disulfide + H2O <=> GDP + Thioredoxin (R02019, EC 1.17.4.1). Catalysed by ribonucleoside-diphosphate reductase alpha chain: CSC3H3_01215, CSC3H3_07265, CSC3H3_11975; ribonucleoside-diphosphate reductase beta chain: CSC3H3_01210, CSC3H3_11970.
4. dGDP <=> dGTP. ATP + dGDP <=> ADP + dGTP (R01857, EC 2.7.4.6). Catalysed by nucleoside-diphosphate kinase: CSC3H3_06210.
5. New starting compound: CDP <=> dCDP. dCDP + Thioredoxin disulfide + H2O <=> Thioredoxin + CDP (R02024, EC 1.17.4.1). Catalysed by ribonucleoside-diphosphate reductase alpha chain: CSC3H3_01215, CSC3H3_07265, CSC3H3_11975; ribonucleoside-diphosphate reductase beta chain: CSC3H3_01210, CSC3H3_11970.
6. dCDP <=> dCTP. ATP + dCDP <=> ADP + dCTP (R02326, EC 2.7.4.6). Catalysed by nucleoside-diphosphate kinase: CSC3H3_06210.
7. New starting compound: UDP <=> dUDP. dUDP + Thioredoxin disulfide + H2O <=> Thioredoxin + UDP (R02018, EC 1.17.4.1). Catalysed by ribonucleoside-diphosphate reductase alpha chain: CSC3H3_01215, CSC3H3_07265, CSC3H3_11975; ribonucleoside-diphosphate reductase beta chain: CSC3H3_01210, CSC3H3_11970.
8. dUDP <=> dUTP. ATP + dUDP <=> ADP + dUTP (R02331, EC 2.7.4.6). Catalysed by nucleoside-diphosphate kinase: CSC3H3_06210.

[Gluconeogenesis, oxaloacetate => fructose-6P (module M00003, complete in this genome)]
1. Oxaloacetate <=> Phosphoenolpyruvate. ATP + Oxaloacetate <=> ADP + Phosphoenolpyruvate + CO2 (R00341, EC 4.1.1.49). Catalysed by phosphoenolpyruvate carboxykinase (ATP): CSC3H3_00635.
2. Phosphoenolpyruvate <=> 2-Phospho-D-glycerate. Reaction R00658 (CSC3H3_10060), as in step 9 of module M00001.
3. 2-Phospho-D-glycerate <=> 3-Phospho-D-glycerate. Reaction R01518 (CSC3H3_02250, CSC3H3_24130), as in step 8 of module M00001.
4. 3-Phospho-D-glycerate <=> 3-Phospho-D-glyceroyl phosphate. Reaction R01512 (pgk), as in step 7 of module M00001.
5. 3-Phospho-D-glyceroyl phosphate <=> D-Glyceraldehyde 3-phosphate. Reaction R01061 (gap), as in step 6 of module M00001.
6. D-Glyceraldehyde 3-phosphate <=> Glycerone phosphate. Reaction R01015 (CSC3H3_10080), as in step 5 of module M00001.
7. Glycerone phosphate + D-Glyceraldehyde 3-phosphate <=> D-Fructose 1,6-bisphosphate. Reaction R01068 (CSC3H3_09265, CSC3H3_22350), as in step 4 of module M00001.
8. D-Fructose 1,6-bisphosphate <=> D-Fructose 6-phosphate. D-Fructose 1,6-bisphosphate + H2O <=> D-Fructose 6-phosphate + Orthophosphate (R00762, EC 3.1.3.11). Catalysed by fructose-1,6-bisphosphatase I: CSC3H3_22345; fructose-1,6-bisphosphatase II / sedoheptulose-1,7-bisphosphatase: glpX (CSC3H3_07670).

[PreQ1 biosynthesis, GTP => 7-Aminomethyl-7-deazaguanine (module M00988, complete in this genome)]
1. GTP <=> Formamidopyrimidine nucleoside triphosphate. Reaction R00428 (folE), as in step 1 of module M00126.
2. Formamidopyrimidine nucleoside triphosphate <=> 2,5-Diaminopyrimidine nucleoside triphosphate. Reaction R05046 (folE), as in step 2 of module M00126.
3. 2,5-Diaminopyrimidine nucleoside triphosphate <=> 2,5-Diamino-6-(5'-triphosphoryl-3',4'-trihydroxy-2'-oxopentyl)-amino-4-oxopyrimidine. Reaction R05048 (folE), as in step 3 of module M00126.
4. 2,5-Diamino-6-(5'-triphosphoryl-3',4'-trihydroxy-2'-oxopentyl)-amino-4-oxopyrimidine <=> 7,8-Dihydroneopterin 3'-triphosphate. Reaction R04639 (folE), as in step 4 of module M00126.
5. 7,8-Dihydroneopterin 3'-triphosphate <=> 6-Carboxy-5,6,7,8-tetrahydropterin. 7,8-Dihydroneopterin 3'-triphosphate + H2O <=> 6-Carboxy-5,6,7,8-tetrahydropterin + Acetaldehyde + Triphosphate (R09959, EC 4.1.2.50). Catalysed by 6-pyruvoyltetrahydropterin/6-carboxytetrahydropterin synthase: queD (CSC3H3_13745).
6. 6-Carboxy-5,6,7,8-tetrahydropterin <=> 7-Carboxy-7-carbaguanine. 6-Carboxy-5,6,7,8-tetrahydropterin <=> 7-Carboxy-7-carbaguanine + Ammonia (R10002, EC 4.3.99.3). Catalysed by 7-carboxy-7-deazaguanine synthase: queE (CSC3H3_13740).
7. 7-Carboxy-7-carbaguanine <=> 7-Cyano-7-carbaguanine. 2 ATP + Ammonia + 7-Carboxy-7-carbaguanine <=> 2 AMP + 2 Diphosphate + 7-Cyano-7-carbaguanine (R09978, EC 6.3.4.20). Catalysed by 7-cyano-7-deazaguanine synthase: queC (CSC3H3_13750).
8. 7-Cyano-7-carbaguanine <=> 7-Aminomethyl-7-carbaguanine. 7-Aminomethyl-7-carbaguanine + 2 NADP+ <=> 7-Cyano-7-carbaguanine + 2 NADPH + 2 H+ (R07605, EC 1.7.1.13). Catalysed by 7-cyano-7-deazaguanine reductase: CSC3H3_14255.

[Shikimate pathway, phosphoenolpyruvate + erythrose-4P => chorismate (module M00022, complete in this genome)]
1. Phosphoenolpyruvate + D-Erythrose 4-phosphate <=> 2-Dehydro-3-deoxy-D-arabino-heptonate 7-phosphate. Phosphoenolpyruvate + D-Erythrose 4-phosphate + H2O <=> 2-Dehydro-3-deoxy-D-arabino-heptonate 7-phosphate + Orthophosphate (R01826, EC 2.5.1.54). Catalysed by 3-deoxy-7-phosphoheptulonate synthase: CSC3H3_03810.
2. 2-Dehydro-3-deoxy-D-arabino-heptonate 7-phosphate <=> 3-Dehydroquinate. 2-Dehydro-3-deoxy-D-arabino-heptonate 7-phosphate <=> 3-Dehydroquinate + Orthophosphate (R03083, EC 4.2.3.4). Catalysed by 3-dehydroquinate synthase: CSC3H3_02475.
3. 3-Dehydroquinate <=> 3-Dehydroshikimate. 3-Dehydroquinate <=> 3-Dehydroshikimate + H2O (R03084, EC 4.2.1.10). Catalysed by 3-dehydroquinate dehydratase II: aroQ (CSC3H3_11525).
4. 3-Dehydroshikimate <=> Shikimate. Shikimate + NADP+ <=> 3-Dehydroshikimate + NADPH + H+ (R02413, EC 1.1.1.25). Catalysed by shikimate dehydrogenase: CSC3H3_19575.
5. Shikimate <=> Shikimate 3-phosphate. ATP + Shikimate <=> ADP + Shikimate 3-phosphate (R02412, EC 2.7.1.71). Catalysed by shikimate kinase: CSC3H3_02470.
6. Shikimate 3-phosphate <=> 5-O-(1-Carboxyvinyl)-3-phosphoshikimate. Phosphoenolpyruvate + Shikimate 3-phosphate <=> Orthophosphate + 5-O-(1-Carboxyvinyl)-3-phosphoshikimate (R03460, EC 2.5.1.19). Catalysed by 3-phosphoshikimate 1-carboxyvinyltransferase: aroA (CSC3H3_20435).
7. 5-O-(1-Carboxyvinyl)-3-phosphoshikimate <=> Chorismate. 5-O-(1-Carboxyvinyl)-3-phosphoshikimate <=> Chorismate + Orthophosphate (R01714, EC 4.2.3.5). Catalysed by chorismate synthase: CSC3H3_06465.

[UDP-MurNAc biosynthesis, Fru-6P => UDP-MurNAc (module M00995, complete in this genome)]
1. D-Fructose 6-phosphate <=> D-Glucosamine 6-phosphate. L-Glutamine + D-Fructose 6-phosphate <=> L-Glutamate + D-Glucosamine 6-phosphate (R00768, EC 2.6.1.16). Catalysed by glutamine---fructose-6-phosphate transaminase (isomerizing): CSC3H3_09280, glmS (CSC3H3_12085), CSC3H3_14945.
2. D-Glucosamine 6-phosphate <=> alpha-D-Glucosamine 1-phosphate. alpha-D-Glucosamine 1-phosphate <=> D-Glucosamine 6-phosphate (R02060, EC 5.4.2.10). Catalysed by phosphoglucosamine mutase: CSC3H3_06990.
3. alpha-D-Glucosamine 1-phosphate <=> N-Acetyl-alpha-D-glucosamine 1-phosphate. Acetyl-CoA + alpha-D-Glucosamine 1-phosphate <=> CoA + N-Acetyl-alpha-D-glucosamine 1-phosphate (R05332, EC 2.3.1.157). Catalysed by bifunctional UDP-N-acetylglucosamine pyrophosphorylase / glucosamine-1-phosphate N-acetyltransferase: glmU (CSC3H3_12090).
4. N-Acetyl-alpha-D-glucosamine 1-phosphate <=> UDP-N-acetyl-alpha-D-glucosamine. UTP + N-Acetyl-alpha-D-glucosamine 1-phosphate <=> Diphosphate + UDP-N-acetyl-alpha-D-glucosamine (R00416, EC 2.7.7.23). Catalysed by bifunctional UDP-N-acetylglucosamine pyrophosphorylase / glucosamine-1-phosphate N-acetyltransferase: glmU.
5. UDP-N-acetyl-alpha-D-glucosamine <=> UDP-N-acetyl-3-(1-carboxyvinyl)-D-glucosamine. Phosphoenolpyruvate + UDP-N-acetyl-alpha-D-glucosamine <=> UDP-N-acetyl-3-(1-carboxyvinyl)-D-glucosamine + Orthophosphate (R00660, EC 2.5.1.7). Catalysed by UDP-N-acetylglucosamine 1-carboxyvinyltransferase: murA (CSC3H3_14020).
6. UDP-N-acetyl-3-(1-carboxyvinyl)-D-glucosamine <=> UDP-N-acetylmuramate. UDP-N-acetylmuramate + NAD+ <=> UDP-N-acetyl-3-(1-carboxyvinyl)-D-glucosamine + NADH + H+ (R03191, EC 1.3.1.98). Catalysed by UDP-N-acetylmuramate dehydrogenase: CSC3H3_14545. Alternatively: UDP-N-acetylmuramate + NADP+ <=> UDP-N-acetyl-3-(1-carboxyvinyl)-D-glucosamine + NADPH + H+ (R03192, EC 1.3.1.98). Catalysed by UDP-N-acetylmuramate dehydrogenase: CSC3H3_14545.

[Tryptophan biosynthesis, chorismate => tryptophan (module M00023, complete in this genome)]
1. Chorismate <=> Anthranilate. Chorismate + Ammonia <=> Anthranilate + Pyruvate + H2O (R00985, EC 4.1.3.27). Catalysed by anthranilate synthase component I: CSC3H3_10090; anthranilate synthase component II: CSC3H3_10100; anthranilate synthase: CSC3H3_00670. Alternatively: Chorismate + L-Glutamine <=> Anthranilate + Pyruvate + L-Glutamate (R00986, EC 4.1.3.27). Catalysed by anthranilate synthase component I: CSC3H3_10090; anthranilate synthase component II: CSC3H3_10100; anthranilate synthase: CSC3H3_00670.
2. Anthranilate <=> N-(5-Phospho-D-ribosyl)anthranilate. N-(5-Phospho-D-ribosyl)anthranilate + Diphosphate <=> Anthranilate + 5-Phospho-alpha-D-ribose 1-diphosphate (R01073, EC 2.4.2.18). Catalysed by anthranilate phosphoribosyltransferase: trpD (CSC3H3_10105).
3. N-(5-Phospho-D-ribosyl)anthranilate <=> 1-(2-Carboxyphenylamino)-1-deoxy-D-ribulose 5-phosphate (R03509, EC 5.3.1.24). Catalysed by phosphoribosylanthranilate isomerase: CSC3H3_00680.
